Exchange and demand reactions in Lactobacillus ultunensis DSM 16047
Subsystem of Lactobacillus ultunensis DSM 16047 (Tjmoutinho/Lactobacillus), a genome-scale metabolic model of Lactobacillus ultunensis DSM 16047. It holds 91 reactions.

Boundary reactions, extracellular, both ways: H+; L-methionine R-oxide; Pb; Glycine; L-alanylglycine; ala-L-Thr-L; ala-L-glu-L; Salicin; Cd2+; GLUM; D-Fructose; Glycerol-3-phosphate; H2O; Cu2+; D-Mannitol; Cys-Gly; L-Arginine; Ornithine; Maltose; Glycerol; Gly-Met; Phosphate; L-Methionine; Zn2+; ala-L-asp-L; Sucrose; Dulcose; Gly-Phe; D-Serine; L-Glutamate; GABA; L-Serine; D-Methionine; N-Acetyl-D-glucosamine; Gly-Cys; Ursin; XAN; Gly-Gln; Riboflavin; Amylotriose; Sorbitol; D-Alanine; Mg; D-Mannose; Gly-Tyr; fe3; Na+; Mn2+; Co2+; L-Methionine S-oxide; Hg2+; Ala-Leu; gly-asp-L; D-Glucose; TRHL; HYXN; gly-pro-L; Maltohexaose; Gly-Leu; O2; gly-glu-L; Ala-Gln; Uracil; L-Glutamine; met-L-ala-L; gly-asn-L; K+; Ala-His; Thiamin; CELB; CO2; NADP; Putrescine; Guanosine; Heme; meso-2,6-Diaminopimelate; Folate; Cl-; L-Isoleucine; Cobinamide; Sulfate; L-Tryptophan; L-Valine; Menaquinone 7; CoA; L-Lysine; Spermidine; Adenosine; Ca2+; ocdca.
Boundary reactions, cytosol, both ways: Biomass.